One subsystem of SRR9205560.asm1 (Gibbons-Lab/2021_microbiome_course_data), a genome-scale metabolic model of an organism or community that the file does not name: 9 reactions and 8 genes.
The model file names no subsystems; reactions are grouped by the subsystem or pathway that their identifiers have in BiGG, VMH, KEGG or MetaCyc, so a group may be only a fragment of its pathway.

1. Beta-glucosidase, EC 3.2.1.21, 3.2.1.74
   Cellobiose + H2O ⇌ 2 D-Glucose  (cytosol)
   Genes: k141_125_222 or k141_142_55

2. Maltose 6  phosphate glucosidase, EC 3.2.1.122
   H2O + Maltose 6'-phosphate ⇌ D-Glucose 6-phosphate + D-Glucose  (cytosol)

3. Beta-glucoside kinase
   ATP + Cellobiose + H2O → ADP + D-Glucose 6-phosphate + D-Glucose + H+  (cytosol)
   Genes: k141_156_60

4. Glycogen synthase  ADPGlc   4 units
   4 ADPglucose → 4 ADP + Glycogen 4 units linear glucan + 4 H+  (cytosol)

5. 1 4 alpha glucan branching enzyme  glyg4n   bglyg4n
   Glycogen 4 units linear glucan → Branching glycogen 4 units  (cytosol)

6. Glycogen debranching enzyme  bglyg4n   glyg4n
   Branching glycogen 4 units → Glycogen 4 units linear glucan  (cytosol)
   Genes: k141_142_43

7. Isoamylase
   Branching glycogen 4 units + H2O → Maltotetraose  (cytosol)
   Genes: k141_142_43

8. Alpha glucosidase, EC 3.2.1.20
   H2O + Maltose → 2 D-Glucose  (cytosol)
   Genes: k141_125_348 or k141_142_44 or k141_63_89

9. PGMT_2
   Beta D Glucose 1 phosphate → D-Glucose 6-phosphate  (cytosol)
   Genes: k141_106_202

Subsystem: Starch and sucrose metabolism